One subsystem of SRR9274971.asm1 (Gibbons-Lab/2021_microbiome_course_data), a genome-scale metabolic model of an organism or community that the file does not name: 21 reactions and 15 genes.
The model file names no subsystems; reactions are grouped by the subsystem or pathway that their identifiers have in BiGG, VMH, KEGG or MetaCyc, so a group may be only a fragment of its pathway.

reaction | equation | compartment | EC | gene rule | PMID
Betaine-aldehyde dehydrogenase | Betaine aldehyde + H2O + Nicotinamide adenine dinucleotide phosphate -> Glycine betaine + 2 H+ + Nicotinamide adenine dinucleotide phosphate - reduced | cytosol | 1.2.1.8 | k141_861_1 | -
Glycine betaine demethylase | Glycine betaine + H2O + O2 -> N,N-Dimethylglycine + Formaldehyde + Hydrogen peroxide | cytosol | - | k141_609_1 | -
Dimethylglycine dehydrogenase | N,N-Dimethylglycine + H2O + Nicotinamide adenine dinucleotide <-> Formaldehyde + H+ + Nicotinamide adenine dinucleotide - reduced + Sarcosine | cytosol | - | k141_24_2 and k141_724_8 | -
Sarcosine oxidase  tetrahydrofolate dependent | O2 + Sarcosine + 5,6,7,8-Tetrahydrofolate -> Glycine + Hydrogen peroxide + 5,10-Methylenetetrahydrofolate | cytosol | - | k141_1100_1 | -
CHOLINE-SULFATASE-RXN | Choline sulfate + H2O -> Choline + H+ + Sulfate | cytosol | 3.1.6.6 | k141_825_8 | -
Creatinase | Creatine cytosol + H2O -> Sarcosine + Urea | cytosol | - | k141_410_7 | -
Carnitine 3 dehydrogenase | L-Carnitine + Nicotinamide adenine dinucleotide -> 3 dehydrocarnitine + H+ + Nicotinamide adenine dinucleotide - reduced | cytosol | - | - | -
3 oxoacid CoA transferase  Succinyl CoA dehydrocarnitine | 3 dehydrocarnitine + Succinyl-CoA -> 3 dehydrocarnitine coenzyme A + Succinate | cytosol | - | k141_126_4 and k141_126_5 | -
Glycine betaine CoA C acetyltransferase | Coenzyme A + 3 dehydrocarnitine coenzyme A <-> Acetyl-CoA + Glycine betaine coenzyme A | cytosol | - | k141_999_28 | -
Glycine betaine CoA thioesterase | Glycine betaine coenzyme A + H2O -> Coenzyme A + Glycine betaine + H+ | cytosol | - | - | -
Gamma glutamyl delta amino valeric acid hydrolase | Gamma glutamyl gamma delta Aminovalerate acid + H2O -> 5-Aminopentanoate + L-Glutamate | cytosol | - | k141_499_1 or k141_940_1 | -
Gamma glutamyl cadaverine synthase | 1,5-Diaminopentane + ATP + L-Glutamate -> ADP + Gamma glutamyl cadaverine synthase + H+ + Phosphate | cytosol | - | k141_940_2 | -
Gamma glutamyl cadaverine oxidase | Gamma glutamyl cadaverine synthase + H2O + O2 -> Gamma glutamyl delta Aminopentanal + Hydrogen peroxide + Ammonium | cytosol | - | k141_296_1 | -
Gamma glutamyl delta aminovalerate dehydrogenase | Gamma glutamyl delta Aminopentanal + H2O + Nicotinamide adenine dinucleotide <-> Gamma glutamyl gamma delta Aminovalerate acid + 2 H+ + Nicotinamide adenine dinucleotide - reduced | cytosol | - | k141_499_3 | -
Gamma glutamyl diaminopropane synthase | 1 3 Diaminopropane + ATP + L-Glutamate -> ADP + Gamma glutamyl diaminopropane + H+ + Phosphate | cytosol | - | k141_940_2 | -
Gamma glutamyl diaminopropane oxidase | Gamma glutamyl diaminopropane + H2O + O2 -> Gamma glutamyl beta Aminopropion aldehyde + Hydrogen peroxide + Ammonium | cytosol | - | k141_296_1 | -
Gamma glutamyl beta aminopropionate dehydrogenase | Gamma glutamyl beta Aminopropion aldehyde + H2O + Nicotinamide adenine dinucleotide <-> Gamma glutamyl gamma beta Aminopropionate + 2 H+ + Nicotinamide adenine dinucleotide - reduced | cytosol | - | k141_499_3 | -
Gamma glutamyl beta aminopropionic acid hydrolase | Gamma glutamyl gamma beta Aminopropionate + H2O -> Beta-Alanine + L-Glutamate | cytosol | - | k141_499_1 or k141_940_1 | -
Gamma glutamyl spermidine synthase | ATP + L-Glutamate + Spermidine -> ADP + Gamma glutamyl spermidine + H+ + Phosphate | cytosol | - | k141_940_2 | -
Gamma glutamyl spermidine oxidase | Gamma glutamyl spermidine + H2O + O2 -> 1 3 Diaminopropane + Gamma-glutamyl-gamma-butyraldehyde + Hydrogen peroxide | cytosol | - | k141_296_1 | -
Gamma glutamyl gamma aminobutyric acid dehydrogenase | Gamma-glutamyl-gamma-butyraldehyde + H2O + Nicotinamide adenine dinucleotide <-> Gamma-glutamyl-gamma aminobutyric acid + 2 H+ + Nicotinamide adenine dinucleotide - reduced | cytosol | - | k141_499_3 | -

Subsystem: Alternate Carbon and Nitrogen source, Amines and Polyamines Metabolism